Pathway: Metabolic pathways - Sinocyclocheilus grahami (golden-line barbel) (part 1 of 14)
KEGG pathway sgh01100
Organism: Sinocyclocheilus grahami (golden-line barbel) (Eukaryotes > Animals > Fishes > Cypriniformes)
Derived from the reference map by orthology, which does not show that the pathway is active here.
Class: Pathway map

## Fatty acid biosynthesis, elongation (module M00083, complete in this genome)
Step 1: Acetyl-[acyl-carrier protein] + Malonyl-[acyl-carrier protein] <=> Acetoacetyl-[acp]. Acetyl-[acyl-carrier protein] + Malonyl-[acyl-carrier protein] <=> Acetoacetyl-[acp] + CO2 + Acyl-carrier protein (R04355, EC 2.3.1.179, 2.3.1.85). Catalysed by fatty acid synthase, animal type: 107565779, fasn (107581585); 3-oxoacyl-[acyl-carrier-protein] synthase II: 107557465, 107566624.
Step 2: Acetoacetyl-[acp] <=> (3R)-3-Hydroxybutanoyl-[acyl-carrier protein]. (3R)-3-Hydroxybutanoyl-[acyl-carrier protein] + NADP+ <=> Acetoacetyl-[acp] + NADPH + H+ (R04533, EC 2.3.1.85, 1.1.1.-). Catalysed by fatty acid synthase, animal type: 107565779, fasn; carbonyl reductase 4 / 3-oxoacyl-[acyl-carrier protein] reductase beta subunit: 107597475, 107601946.
Step 3: (3R)-3-Hydroxybutanoyl-[acyl-carrier protein] <=> But-2-enoyl-[acyl-carrier protein]. (3R)-3-Hydroxybutanoyl-[acyl-carrier protein] <=> But-2-enoyl-[acyl-carrier protein] + H2O (R04428, EC 2.3.1.85, 4.2.1.-). Catalysed by fatty acid synthase, animal type: 107565779, fasn; 3-hydroxyacyl-thioester dehydratase, animal type: 107586974.
Step 4: But-2-enoyl-[acyl-carrier protein] <=> Butyryl-[acp]. Butyryl-[acp] + NADP+ <=> But-2-enoyl-[acyl-carrier protein] + NADPH + H+ (R04430, EC 2.3.1.85, 1.3.1.-). Catalysed by fatty acid synthase, animal type: 107565779, fasn; mitochondrial enoyl-[acyl-carrier protein] reductase / trans-2-enoyl-CoA reductase: 107560497, mecr (107598945).
Step 5: Butyryl-[acp] + Malonyl-[acyl-carrier protein] <=> 3-Oxohexanoyl-[acp]. Butyryl-[acp] + Malonyl-[acyl-carrier protein] <=> 3-Oxohexanoyl-[acp] + CO2 + Acyl-carrier protein (R04952, EC 2.3.1.179, 2.3.1.85). Catalysed by fatty acid synthase, animal type: 107565779, fasn; 3-oxoacyl-[acyl-carrier-protein] synthase II: 107557465, 107566624.
Step 6: 3-Oxohexanoyl-[acp] <=> (3R)-3-Hydroxyhexanoyl-[acyl-carrier protein]. (3R)-3-Hydroxyhexanoyl-[acyl-carrier protein] + NADP+ <=> 3-Oxohexanoyl-[acp] + NADPH + H+ (R04953, EC 2.3.1.85, 1.1.1.-). Catalysed by fatty acid synthase, animal type: 107565779, fasn; carbonyl reductase 4 / 3-oxoacyl-[acyl-carrier protein] reductase beta subunit: 107597475, 107601946.
Step 7: (3R)-3-Hydroxyhexanoyl-[acyl-carrier protein] <=> trans-Hex-2-enoyl-[acp]. (3R)-3-Hydroxyhexanoyl-[acyl-carrier protein] <=> trans-Hex-2-enoyl-[acp] + H2O (R04954, EC 2.3.1.85, 4.2.1.-). Catalysed by fatty acid synthase, animal type: 107565779, fasn; 3-hydroxyacyl-thioester dehydratase, animal type: 107586974.
Step 8: trans-Hex-2-enoyl-[acp] <=> Hexanoyl-[acp]. Hexanoyl-[acp] + NADP+ <=> trans-Hex-2-enoyl-[acp] + NADPH + H+ (R04956, EC 2.3.1.85, 1.3.1.-). Catalysed by fatty acid synthase, animal type: 107565779, fasn; mitochondrial enoyl-[acyl-carrier protein] reductase / trans-2-enoyl-CoA reductase: 107560497, mecr.
Step 9: Hexanoyl-[acp] + Malonyl-[acyl-carrier protein] <=> 3-Oxooctanoyl-[acp]. Hexanoyl-[acp] + Malonyl-[acyl-carrier protein] <=> 3-Oxooctanoyl-[acp] + CO2 + Acyl-carrier protein (R04957, EC 2.3.1.179, 2.3.1.85). Catalysed by fatty acid synthase, animal type: 107565779, fasn; 3-oxoacyl-[acyl-carrier-protein] synthase II: 107557465, 107566624.
Step 10: 3-Oxooctanoyl-[acp] <=> (3R)-3-Hydroxyoctanoyl-[acyl-carrier protein]. (3R)-3-Hydroxyoctanoyl-[acyl-carrier protein] + NADP+ <=> 3-Oxooctanoyl-[acp] + NADPH + H+ (R04536, EC 2.3.1.85, 1.1.1.-). Catalysed by fatty acid synthase, animal type: 107565779, fasn; carbonyl reductase 4 / 3-oxoacyl-[acyl-carrier protein] reductase beta subunit: 107597475, 107601946.
Step 11: (3R)-3-Hydroxyoctanoyl-[acyl-carrier protein] <=> trans-Oct-2-enoyl-[acp]. (3R)-3-Hydroxyoctanoyl-[acyl-carrier protein] <=> trans-Oct-2-enoyl-[acp] + H2O (R04537, EC 2.3.1.85, 4.2.1.-). Catalysed by fatty acid synthase, animal type: 107565779, fasn; 3-hydroxyacyl-thioester dehydratase, animal type: 107586974.
Step 12: trans-Oct-2-enoyl-[acp] <=> Octanoyl-[acp]. Octanoyl-[acp] + NADP+ <=> trans-Oct-2-enoyl-[acp] + NADPH + H+ (R04959, EC 2.3.1.85, 1.3.1.-). Catalysed by fatty acid synthase, animal type: 107565779, fasn; mitochondrial enoyl-[acyl-carrier protein] reductase / trans-2-enoyl-CoA reductase: 107560497, mecr.
Step 13: Octanoyl-[acp] + Malonyl-[acyl-carrier protein] <=> 3-Oxodecanoyl-[acp]. Octanoyl-[acp] + Malonyl-[acyl-carrier protein] <=> 3-Oxodecanoyl-[acp] + CO2 + Acyl-carrier protein (R04960, EC 2.3.1.179, 2.3.1.85). Catalysed by fatty acid synthase, animal type: 107565779, fasn; 3-oxoacyl-[acyl-carrier-protein] synthase II: 107557465, 107566624.
Step 14: 3-Oxodecanoyl-[acp] <=> (3R)-3-Hydroxydecanoyl-[acyl-carrier protein]. (3R)-3-Hydroxydecanoyl-[acyl-carrier protein] + NADP+ <=> 3-Oxodecanoyl-[acp] + NADPH (R04534, EC 2.3.1.85, 1.1.1.-). Catalysed by fatty acid synthase, animal type: 107565779, fasn; carbonyl reductase 4 / 3-oxoacyl-[acyl-carrier protein] reductase beta subunit: 107597475, 107601946.
Step 15: (3R)-3-Hydroxydecanoyl-[acyl-carrier protein] <=> trans-Dec-2-enoyl-[acp]. (3R)-3-Hydroxydecanoyl-[acyl-carrier protein] <=> trans-Dec-2-enoyl-[acp] + H2O (R04535, EC 2.3.1.85, 4.2.1.-). Catalysed by fatty acid synthase, animal type: 107565779, fasn; 3-hydroxyacyl-thioester dehydratase, animal type: 107586974.
Step 16: trans-Dec-2-enoyl-[acp] <=> Decanoyl-[acp]. Decanoyl-[acp] + NADP+ <=> trans-Dec-2-enoyl-[acp] + NADPH + H+ (R04962, EC 2.3.1.85, 1.3.1.-). Catalysed by fatty acid synthase, animal type: 107565779, fasn; mitochondrial enoyl-[acyl-carrier protein] reductase / trans-2-enoyl-CoA reductase: 107560497, mecr.
Step 17: Decanoyl-[acp] + Malonyl-[acyl-carrier protein] <=> 3-Oxododecanoyl-[acp]. Decanoyl-[acp] + Malonyl-[acyl-carrier protein] <=> 3-Oxododecanoyl-[acp] + CO2 + Acyl-carrier protein (R04963, EC 2.3.1.179, 2.3.1.85). Catalysed by fatty acid synthase, animal type: 107565779, fasn; 3-oxoacyl-[acyl-carrier-protein] synthase II: 107557465, 107566624.
Step 18: 3-Oxododecanoyl-[acp] <=> (3R)-3-Hydroxydodecanoyl-[acyl-carrier protein]. (3R)-3-Hydroxydodecanoyl-[acyl-carrier protein] + NADP+ <=> 3-Oxododecanoyl-[acp] + NADPH + H+ (R04964, EC 2.3.1.85, 1.1.1.-). Catalysed by fatty acid synthase, animal type: 107565779, fasn; carbonyl reductase 4 / 3-oxoacyl-[acyl-carrier protein] reductase beta subunit: 107597475, 107601946.
Step 19: (3R)-3-Hydroxydodecanoyl-[acyl-carrier protein] <=> trans-Dodec-2-enoyl-[acp]. (3R)-3-Hydroxydodecanoyl-[acyl-carrier protein] <=> trans-Dodec-2-enoyl-[acp] + H2O (R04965, EC 2.3.1.85, 4.2.1.-). Catalysed by fatty acid synthase, animal type: 107565779, fasn; 3-hydroxyacyl-thioester dehydratase, animal type: 107586974.
Step 20: trans-Dodec-2-enoyl-[acp] <=> Dodecanoyl-[acyl-carrier protein]. Dodecanoyl-[acyl-carrier protein] + NADP+ <=> trans-Dodec-2-enoyl-[acp] + NADPH + H+ (R04725, EC 2.3.1.85, 1.3.1.-). Catalysed by fatty acid synthase, animal type: 107565779, fasn; mitochondrial enoyl-[acyl-carrier protein] reductase / trans-2-enoyl-CoA reductase: 107560497, mecr.
Step 21: Dodecanoyl-[acyl-carrier protein] + Malonyl-[acyl-carrier protein] <=> 3-Oxotetradecanoyl-[acp]. Dodecanoyl-[acyl-carrier protein] + Malonyl-[acyl-carrier protein] <=> 3-Oxotetradecanoyl-[acp] + CO2 + Acyl-carrier protein (R04726, EC 2.3.1.179, 2.3.1.85). Catalysed by fatty acid synthase, animal type: 107565779, fasn; 3-oxoacyl-[acyl-carrier-protein] synthase II: 107557465, 107566624.
Step 22: 3-Oxotetradecanoyl-[acp] <=> (3R)-3-Hydroxytetradecanoyl-[acyl-carrier protein]. (3R)-3-Hydroxytetradecanoyl-[acyl-carrier protein] + NADP+ <=> 3-Oxotetradecanoyl-[acp] + NADPH + H+ (R04566, EC 2.3.1.85, 1.1.1.-). Catalysed by fatty acid synthase, animal type: 107565779, fasn; carbonyl reductase 4 / 3-oxoacyl-[acyl-carrier protein] reductase beta subunit: 107597475, 107601946.
Step 23: (3R)-3-Hydroxytetradecanoyl-[acyl-carrier protein] <=> trans-Tetradec-2-enoyl-[acp]. (3R)-3-Hydroxytetradecanoyl-[acyl-carrier protein] <=> trans-Tetradec-2-enoyl-[acp] + H2O (R04568, EC 2.3.1.85, 4.2.1.-). Catalysed by fatty acid synthase, animal type: 107565779, fasn; 3-hydroxyacyl-thioester dehydratase, animal type: 107586974.
Step 24: trans-Tetradec-2-enoyl-[acp] <=> Tetradecanoyl-[acp]. Tetradecanoyl-[acp] + NADP+ <=> trans-Tetradec-2-enoyl-[acp] + NADPH + H+ (R04967, EC 2.3.1.85, 1.3.1.-). Catalysed by fatty acid synthase, animal type: 107565779, fasn; mitochondrial enoyl-[acyl-carrier protein] reductase / trans-2-enoyl-CoA reductase: 107560497, mecr.
Step 25: Tetradecanoyl-[acp] + Malonyl-[acyl-carrier protein] <=> 3-Oxohexadecanoyl-[acp]. Tetradecanoyl-[acp] + Malonyl-[acyl-carrier protein] <=> 3-Oxohexadecanoyl-[acp] + CO2 + Acyl-carrier protein (R04968, EC 2.3.1.179, 2.3.1.85). Catalysed by fatty acid synthase, animal type: 107565779, fasn; 3-oxoacyl-[acyl-carrier-protein] synthase II: 107557465, 107566624.
Step 26: 3-Oxohexadecanoyl-[acp] <=> (3R)-3-Hydroxypalmitoyl-[acyl-carrier protein]. (3R)-3-Hydroxypalmitoyl-[acyl-carrier protein] + NADP+ <=> 3-Oxohexadecanoyl-[acp] + NADPH + H+ (R04543, EC 2.3.1.85, 1.1.1.-). Catalysed by fatty acid synthase, animal type: 107565779, fasn; carbonyl reductase 4 / 3-oxoacyl-[acyl-carrier protein] reductase beta subunit: 107597475, 107601946.
Step 27: (3R)-3-Hydroxypalmitoyl-[acyl-carrier protein] <=> trans-Hexadec-2-enoyl-[acp]. (3R)-3-Hydroxypalmitoyl-[acyl-carrier protein] <=> trans-Hexadec-2-enoyl-[acp] + H2O (R04544, EC 2.3.1.85, 4.2.1.-). Catalysed by fatty acid synthase, animal type: 107565779, fasn; 3-hydroxyacyl-thioester dehydratase, animal type: 107586974.
Step 28: trans-Hexadec-2-enoyl-[acp] <=> Hexadecanoyl-[acp]. Hexadecanoyl-[acp] + NADP+ <=> trans-Hexadec-2-enoyl-[acp] + NADPH + H+ (R04970, EC 2.3.1.85, 1.3.1.-). Catalysed by fatty acid synthase, animal type: 107565779, fasn; mitochondrial enoyl-[acyl-carrier protein] reductase / trans-2-enoyl-CoA reductase: 107560497, mecr.

## beta-Oxidation (module M00087, complete in this genome)
Step 1: Palmitoyl-CoA <=> trans-Hexadec-2-enoyl-CoA. Palmitoyl-CoA + FAD <=> trans-Hexadec-2-enoyl-CoA + FADH2 (R01279, EC 1.3.3.6, 1.3.8.7, 1.3.8.8, 1.3.8.9). Catalysed by acyl-CoA oxidase: acox1 (107561335), acox3 (107597901); acyl-CoA dehydrogenase: 107584839, 107602542; long-chain-acyl-CoA dehydrogenase: 107576428; very long chain acyl-CoA dehydrogenase: 107595296, acadvl (107597078).
Step 2: trans-Hexadec-2-enoyl-CoA <=> (S)-3-Hydroxyhexadecanoyl-CoA. (S)-3-Hydroxyhexadecanoyl-CoA <=> trans-Hexadec-2-enoyl-CoA + H2O (R04738, EC 4.2.1.17). Catalysed by enoyl-CoA hydratase: echs1 (107552936), 107601864; enoyl-CoA hydratase / 3-hydroxyacyl-CoA dehydrogenase / 3,2-trans-enoyl-CoA isomerase: ehhadh (107596516); enoyl-CoA hydratase / long-chain 3-hydroxyacyl-CoA dehydrogenase: 107550361, hadhaa (107593272), 107594700, 107600864.
Step 3: (S)-3-Hydroxyhexadecanoyl-CoA <=> 3-Oxopalmitoyl-CoA. (S)-3-Hydroxyhexadecanoyl-CoA + NAD+ <=> 3-Oxopalmitoyl-CoA + NADH + H+ (R04737, EC 1.1.1.211, 1.1.1.35). Catalysed by 3-hydroxyacyl-CoA dehydrogenase: hadh (107583243), 107594428; enoyl-CoA hydratase / 3-hydroxyacyl-CoA dehydrogenase / 3,2-trans-enoyl-CoA isomerase: ehhadh; enoyl-CoA hydratase / long-chain 3-hydroxyacyl-CoA dehydrogenase: 107550361, hadhaa, 107594700, 107600864.
Step 4: 3-Oxopalmitoyl-CoA <=> Tetradecanoyl-CoA + Acetyl-CoA. Tetradecanoyl-CoA + Acetyl-CoA <=> CoA + 3-Oxopalmitoyl-CoA (R03991, EC 2.3.1.16). Catalysed by acetyl-CoA acyltransferase 2: acaa2 (107559599); acetyl-CoA acyltransferase: 107550362, hadhb (107593292); acetyl-CoA acyltransferase 1: 107576177, acaa1 (107591283).
Step 5: Tetradecanoyl-CoA <=> trans-Tetradec-2-enoyl-CoA. Tetradecanoyl-CoA + FAD <=> trans-Tetradec-2-enoyl-CoA + FADH2 (R03990, EC 1.3.3.6, 1.3.8.7, 1.3.8.8, 1.3.8.9). Catalysed by acyl-CoA oxidase: acox1, acox3; acyl-CoA dehydrogenase: 107584839, 107602542; long-chain-acyl-CoA dehydrogenase: 107576428; very long chain acyl-CoA dehydrogenase: 107595296, acadvl.
Step 6: trans-Tetradec-2-enoyl-CoA <=> (S)-3-Hydroxytetradecanoyl-CoA. (S)-3-Hydroxytetradecanoyl-CoA <=> trans-Tetradec-2-enoyl-CoA + H2O (R04740, EC 4.2.1.17). Catalysed by enoyl-CoA hydratase: echs1, 107601864; enoyl-CoA hydratase / 3-hydroxyacyl-CoA dehydrogenase / 3,2-trans-enoyl-CoA isomerase: ehhadh; enoyl-CoA hydratase / long-chain 3-hydroxyacyl-CoA dehydrogenase: 107550361, hadhaa, 107594700, 107600864.
Step 7: (S)-3-Hydroxytetradecanoyl-CoA <=> 3-Oxotetradecanoyl-CoA. (S)-3-Hydroxytetradecanoyl-CoA + NAD+ <=> 3-Oxotetradecanoyl-CoA + NADH (R04739, EC 1.1.1.211, 1.1.1.35). Catalysed by 3-hydroxyacyl-CoA dehydrogenase: hadh, 107594428; enoyl-CoA hydratase / 3-hydroxyacyl-CoA dehydrogenase / 3,2-trans-enoyl-CoA isomerase: ehhadh; enoyl-CoA hydratase / long-chain 3-hydroxyacyl-CoA dehydrogenase: 107550361, hadhaa, 107594700, 107600864.
Step 8: 3-Oxotetradecanoyl-CoA <=> Lauroyl-CoA + Acetyl-CoA. Lauroyl-CoA + Acetyl-CoA <=> CoA + 3-Oxotetradecanoyl-CoA (R03858, EC 2.3.1.16). Catalysed by acetyl-CoA acyltransferase 2: acaa2; acetyl-CoA acyltransferase: 107550362, hadhb; acetyl-CoA acyltransferase 1: 107576177, acaa1.
Step 9: Lauroyl-CoA <=> 2-trans-Dodecenoyl-CoA. Lauroyl-CoA + FAD <=> 2-trans-Dodecenoyl-CoA + FADH2 (R03857, EC 1.3.3.6, 1.3.8.7, 1.3.8.8). Catalysed by acyl-CoA oxidase: acox1, acox3; acyl-CoA dehydrogenase: 107584839, 107602542; long-chain-acyl-CoA dehydrogenase: 107576428.
Step 10: 2-trans-Dodecenoyl-CoA <=> (S)-3-Hydroxydodecanoyl-CoA. (S)-3-Hydroxydodecanoyl-CoA <=> 2-trans-Dodecenoyl-CoA + H2O (R04170, EC 4.2.1.17). Catalysed by enoyl-CoA hydratase: echs1, 107601864; enoyl-CoA hydratase / 3-hydroxyacyl-CoA dehydrogenase / 3,2-trans-enoyl-CoA isomerase: ehhadh; enoyl-CoA hydratase / long-chain 3-hydroxyacyl-CoA dehydrogenase: 107550361, hadhaa, 107594700, 107600864.
Step 11: (S)-3-Hydroxydodecanoyl-CoA <=> 3-Oxododecanoyl-CoA. (S)-3-Hydroxydodecanoyl-CoA + NAD+ <=> 3-Oxododecanoyl-CoA + NADH + H+ (R04741, EC 1.1.1.211, 1.1.1.35). Catalysed by 3-hydroxyacyl-CoA dehydrogenase: hadh, 107594428; enoyl-CoA hydratase / 3-hydroxyacyl-CoA dehydrogenase / 3,2-trans-enoyl-CoA isomerase: ehhadh; enoyl-CoA hydratase / long-chain 3-hydroxyacyl-CoA dehydrogenase: 107550361, hadhaa, 107594700, 107600864.
Step 12: 3-Oxododecanoyl-CoA <=> Decanoyl-CoA + Acetyl-CoA. Decanoyl-CoA + Acetyl-CoA <=> CoA + 3-Oxododecanoyl-CoA (R04742, EC 2.3.1.16). Catalysed by acetyl-CoA acyltransferase 2: acaa2; acetyl-CoA acyltransferase: 107550362, hadhb; acetyl-CoA acyltransferase 1: 107576177, acaa1.
Step 13: Decanoyl-CoA <=> trans-Dec-2-enoyl-CoA. Decanoyl-CoA + FAD <=> trans-Dec-2-enoyl-CoA + FADH2 (R04754, EC 1.3.3.6, 1.3.8.7, 1.3.8.8). Catalysed by acyl-CoA oxidase: acox1, acox3; acyl-CoA dehydrogenase: 107584839, 107602542; long-chain-acyl-CoA dehydrogenase: 107576428.
Step 14: trans-Dec-2-enoyl-CoA <=> (S)-Hydroxydecanoyl-CoA. (S)-Hydroxydecanoyl-CoA <=> trans-Dec-2-enoyl-CoA + H2O (R04744, EC 4.2.1.17). Catalysed by enoyl-CoA hydratase: echs1, 107601864; enoyl-CoA hydratase / 3-hydroxyacyl-CoA dehydrogenase / 3,2-trans-enoyl-CoA isomerase: ehhadh; enoyl-CoA hydratase / long-chain 3-hydroxyacyl-CoA dehydrogenase: 107550361, hadhaa, 107594700, 107600864.
Step 15: (S)-Hydroxydecanoyl-CoA <=> 3-Oxodecanoyl-CoA. (S)-Hydroxydecanoyl-CoA + NAD+ <=> 3-Oxodecanoyl-CoA + NADH + H+ (R04743, EC 1.1.1.211, 1.1.1.35). Catalysed by 3-hydroxyacyl-CoA dehydrogenase: hadh, 107594428; enoyl-CoA hydratase / 3-hydroxyacyl-CoA dehydrogenase / 3,2-trans-enoyl-CoA isomerase: ehhadh; enoyl-CoA hydratase / long-chain 3-hydroxyacyl-CoA dehydrogenase: 107550361, hadhaa, 107594700, 107600864.
Step 16: 3-Oxodecanoyl-CoA <=> Octanoyl-CoA + Acetyl-CoA. Octanoyl-CoA + Acetyl-CoA <=> CoA + 3-Oxodecanoyl-CoA (R03778, EC 2.3.1.16). Catalysed by acetyl-CoA acyltransferase 2: acaa2; acetyl-CoA acyltransferase: 107550362, hadhb; acetyl-CoA acyltransferase 1: 107576177, acaa1.
Step 17: Octanoyl-CoA <=> trans-Oct-2-enoyl-CoA. Octanoyl-CoA + FAD <=> trans-Oct-2-enoyl-CoA + FADH2 (R03777, EC 1.3.3.6, 1.3.8.7, 1.3.8.8). Catalysed by acyl-CoA oxidase: acox1, acox3; acyl-CoA dehydrogenase: 107584839, 107602542; long-chain-acyl-CoA dehydrogenase: 107576428.
Step 18: trans-Oct-2-enoyl-CoA <=> (S)-3-Hydroxyoctanoyl-CoA. (S)-3-Hydroxyoctanoyl-CoA <=> trans-Oct-2-enoyl-CoA + H2O (R04746, EC 4.2.1.17). Catalysed by enoyl-CoA hydratase: echs1, 107601864; enoyl-CoA hydratase / 3-hydroxyacyl-CoA dehydrogenase / 3,2-trans-enoyl-CoA isomerase: ehhadh; enoyl-CoA hydratase / long-chain 3-hydroxyacyl-CoA dehydrogenase: 107550361, hadhaa, 107594700, 107600864.
Step 19: (S)-3-Hydroxyoctanoyl-CoA <=> 3-Oxooctanoyl-CoA. (S)-3-Hydroxyoctanoyl-CoA + NAD+ <=> 3-Oxooctanoyl-CoA + NADH + H+ (R04745, EC 1.1.1.211, 1.1.1.35). Catalysed by 3-hydroxyacyl-CoA dehydrogenase: hadh, 107594428; enoyl-CoA hydratase / 3-hydroxyacyl-CoA dehydrogenase / 3,2-trans-enoyl-CoA isomerase: ehhadh; enoyl-CoA hydratase / long-chain 3-hydroxyacyl-CoA dehydrogenase: 107550361, hadhaa, 107594700, 107600864.
Step 20: 3-Oxooctanoyl-CoA <=> Hexanoyl-CoA + Acetyl-CoA. Hexanoyl-CoA + Acetyl-CoA <=> CoA + 3-Oxooctanoyl-CoA (R04747, EC 2.3.1.16). Catalysed by acetyl-CoA acyltransferase 2: acaa2; acetyl-CoA acyltransferase: 107550362, hadhb; acetyl-CoA acyltransferase 1: 107576177, acaa1.
Step 21: Hexanoyl-CoA <=> trans-Hex-2-enoyl-CoA. Hexanoyl-CoA + FAD <=> trans-Hex-2-enoyl-CoA + FADH2 (R04751, EC 1.3.3.6, 1.3.8.1, 1.3.8.5, 1.3.8.7, 1.3.8.8). Catalysed by acyl-CoA oxidase: acox1, acox3; butyryl-CoA dehydrogenase: 107567748, 107589029; acyl-CoA dehydrogenase: 107584839, 107602542; long-chain-acyl-CoA dehydrogenase: 107576428; short-chain 2-methylacyl-CoA dehydrogenase: 107574492, 107580754.
Step 22: trans-Hex-2-enoyl-CoA <=> (S)-Hydroxyhexanoyl-CoA. (S)-Hydroxyhexanoyl-CoA <=> trans-Hex-2-enoyl-CoA + H2O (R04749, EC 4.2.1.17). Catalysed by enoyl-CoA hydratase: echs1, 107601864; enoyl-CoA hydratase / 3-hydroxyacyl-CoA dehydrogenase / 3,2-trans-enoyl-CoA isomerase: ehhadh; enoyl-CoA hydratase / long-chain 3-hydroxyacyl-CoA dehydrogenase: 107550361, hadhaa, 107594700, 107600864.
Step 23: (S)-Hydroxyhexanoyl-CoA <=> 3-Oxohexanoyl-CoA. (S)-Hydroxyhexanoyl-CoA + NAD+ <=> 3-Oxohexanoyl-CoA + NADH + H+ (R04748, EC 1.1.1.211, 1.1.1.35). Catalysed by 3-hydroxyacyl-CoA dehydrogenase: hadh, 107594428; enoyl-CoA hydratase / 3-hydroxyacyl-CoA dehydrogenase / 3,2-trans-enoyl-CoA isomerase: ehhadh; enoyl-CoA hydratase / long-chain 3-hydroxyacyl-CoA dehydrogenase: 107550361, hadhaa, 107594700, 107600864.
Step 24: 3-Oxohexanoyl-CoA <=> Butanoyl-CoA + Acetyl-CoA. Acetyl-CoA + Butanoyl-CoA <=> CoA + 3-Oxohexanoyl-CoA (R01177, EC 2.3.1.16, 2.3.1.9). Catalysed by acetyl-CoA C-acetyltransferase: 107549121, 107565255, acat1 (107583377), 107601581; acetyl-CoA acyltransferase 2: acaa2; acetyl-CoA acyltransferase: 107550362, hadhb; acetyl-CoA acyltransferase 1: 107576177, acaa1.
Step 25: Butanoyl-CoA <=> Crotonoyl-CoA. Butanoyl-CoA + FAD <=> FADH2 + Crotonoyl-CoA (R01175, EC 1.3.3.6, 1.3.8.1, 1.3.8.7). Catalysed by acyl-CoA oxidase: acox1, acox3; butyryl-CoA dehydrogenase: 107567748, 107589029; acyl-CoA dehydrogenase: 107584839, 107602542; short-chain 2-methylacyl-CoA dehydrogenase: 107574492, 107580754.
Step 26: Crotonoyl-CoA <=> (S)-3-Hydroxybutanoyl-CoA. (S)-3-Hydroxybutanoyl-CoA <=> Crotonoyl-CoA + H2O (R03026, EC 4.2.1.17). Catalysed by enoyl-CoA hydratase: echs1, 107601864; enoyl-CoA hydratase / 3-hydroxyacyl-CoA dehydrogenase / 3,2-trans-enoyl-CoA isomerase: ehhadh; enoyl-CoA hydratase / long-chain 3-hydroxyacyl-CoA dehydrogenase: 107550361, hadhaa, 107594700, 107600864.
Step 27: (S)-3-Hydroxybutanoyl-CoA <=> Acetoacetyl-CoA. (S)-3-Hydroxybutanoyl-CoA + NAD+ <=> Acetoacetyl-CoA + NADH + H+ (R01975, EC 1.1.1.35). Catalysed by 3-hydroxyacyl-CoA dehydrogenase: hadh, 107594428; enoyl-CoA hydratase / 3-hydroxyacyl-CoA dehydrogenase / 3,2-trans-enoyl-CoA isomerase: ehhadh.
Step 28: Acetoacetyl-CoA <=> Acetyl-CoA. 2 Acetyl-CoA <=> CoA + Acetoacetyl-CoA (R00238, EC 2.3.1.16, 2.3.1.9). Catalysed by acetyl-CoA C-acetyltransferase: 107549121, 107565255, acat1, 107601581; acetyl-CoA acyltransferase 2: acaa2; acetyl-CoA acyltransferase: 107550362, hadhb; acetyl-CoA acyltransferase 1: 107576177, acaa1.

## Fatty acid elongation in mitochondria (module M00085, complete in this genome)
Step 1: Acyl-CoA + Acetyl-CoA => 3-Oxoacyl-CoA. Acyl-CoA + Acetyl-CoA <=> CoA + 3-Oxoacyl-CoA (R00391, EC 2.3.1.16). Catalysed by acetyl-CoA acyltransferase 2: acaa2; acetyl-CoA acyltransferase: 107550362, hadhb.
Step 2: 3-Oxoacyl-CoA => (3S)-3-Hydroxyacyl-CoA. (3S)-3-Hydroxyacyl-CoA + NAD+ <=> 3-Oxoacyl-CoA + NADH + H+ (R01778, EC 1.1.1.211, 1.1.1.35). Catalysed by 3-hydroxyacyl-CoA dehydrogenase: hadh, 107594428; enoyl-CoA hydratase / long-chain 3-hydroxyacyl-CoA dehydrogenase: 107550361, hadhaa, 107594700, 107600864.
Step 3: (3S)-3-Hydroxyacyl-CoA => trans-2,3-Dehydroacyl-CoA. (3S)-3-Hydroxyacyl-CoA <=> trans-2,3-Dehydroacyl-CoA + H2O (R02685, EC 4.2.1.17). Catalysed by enoyl-CoA hydratase: echs1, 107601864; enoyl-CoA hydratase / long-chain 3-hydroxyacyl-CoA dehydrogenase: 107550361, hadhaa, 107594700, 107600864.
Step 4: trans-2,3-Dehydroacyl-CoA => Acyl-CoA. Acyl-CoA + NADP+ <=> trans-2,3-Dehydroacyl-CoA + NADPH + H+ (R07162, EC 1.3.1.38). Catalysed by mitochondrial enoyl-[acyl-carrier protein] reductase / trans-2-enoyl-CoA reductase: 107560497, mecr.
Step 5: From the substrate of step 1: Butanoyl-CoA + Acetyl-CoA <=> 3-Oxohexanoyl-CoA. Reaction R01177 (107549121, 107565255, acat1, 107601581, acaa2, 107550362, hadhb, 107576177, acaa1), as in step 24 of module M00087.
Step 6: 3-Oxohexanoyl-CoA <=> (S)-Hydroxyhexanoyl-CoA. Reaction R04748 (hadh, 107594428, ehhadh, 107550361, hadhaa, 107594700, 107600864), as in step 23 of module M00087.
Step 7: (S)-Hydroxyhexanoyl-CoA <=> trans-Hex-2-enoyl-CoA. Reaction R04749 (echs1, 107601864, ehhadh, 107550361, hadhaa, 107594700, 107600864), as in step 22 of module M00087.
Step 8: trans-Hex-2-enoyl-CoA <=> Hexanoyl-CoA. trans-Hex-2-enoyl-CoA + NADPH + H+ <=> Hexanoyl-CoA + NADP+ (R06985, EC 1.3.1.38). Catalysed by mitochondrial enoyl-[acyl-carrier protein] reductase / trans-2-enoyl-CoA reductase: 107560497, mecr.
Step 9: Hexanoyl-CoA + Acetyl-CoA <=> 3-Oxooctanoyl-CoA. Reaction R04747 (acaa2, 107550362, hadhb, 107576177, acaa1), as in step 20 of module M00087.
Step 10: 3-Oxooctanoyl-CoA <=> (S)-3-Hydroxyoctanoyl-CoA. Reaction R04745 (hadh, 107594428, ehhadh, 107550361, hadhaa, 107594700, 107600864), as in step 19 of module M00087.
Step 11: (S)-3-Hydroxyoctanoyl-CoA <=> trans-Oct-2-enoyl-CoA. Reaction R04746 (echs1, 107601864, ehhadh, 107550361, hadhaa, 107594700, 107600864), as in step 18 of module M00087.
Step 12: trans-Oct-2-enoyl-CoA <=> Octanoyl-CoA. Octanoyl-CoA + NADP+ <=> trans-Oct-2-enoyl-CoA + NADPH + H+ (R03776, EC 1.3.1.38). Catalysed by mitochondrial enoyl-[acyl-carrier protein] reductase / trans-2-enoyl-CoA reductase: 107560497, mecr.
Step 13: Octanoyl-CoA + Acetyl-CoA <=> 3-Oxodecanoyl-CoA. Reaction R03778 (acaa2, 107550362, hadhb, 107576177, acaa1), as in step 16 of module M00087.
Step 14: 3-Oxodecanoyl-CoA <=> (S)-Hydroxydecanoyl-CoA. Reaction R04743 (hadh, 107594428, ehhadh, 107550361, hadhaa, 107594700, 107600864), as in step 15 of module M00087.
Step 15: (S)-Hydroxydecanoyl-CoA <=> trans-Dec-2-enoyl-CoA. Reaction R04744 (echs1, 107601864, ehhadh, 107550361, hadhaa, 107594700, 107600864), as in step 14 of module M00087.
Step 16: trans-Dec-2-enoyl-CoA <=> Decanoyl-CoA. Decanoyl-CoA + NADP+ <=> trans-Dec-2-enoyl-CoA + NADPH + H+ (R04753, EC 1.3.1.38). Catalysed by mitochondrial enoyl-[acyl-carrier protein] reductase / trans-2-enoyl-CoA reductase: 107560497, mecr.
Step 17: Decanoyl-CoA + Acetyl-CoA <=> 3-Oxododecanoyl-CoA. Reaction R04742 (acaa2, 107550362, hadhb, 107576177, acaa1), as in step 12 of module M00087.
Step 18: 3-Oxododecanoyl-CoA <=> (S)-3-Hydroxydodecanoyl-CoA. Reaction R04741 (hadh, 107594428, ehhadh, 107550361, hadhaa, 107594700, 107600864), as in step 11 of module M00087.
Step 19: (S)-3-Hydroxydodecanoyl-CoA <=> 2-trans-Dodecenoyl-CoA. Reaction R04170 (echs1, 107601864, ehhadh, 107550361, hadhaa, 107594700, 107600864), as in step 10 of module M00087.
Step 20: 2-trans-Dodecenoyl-CoA <=> Lauroyl-CoA. Lauroyl-CoA + NADP+ <=> 2-trans-Dodecenoyl-CoA + NADPH + H+ (R03856, EC 1.3.1.38). Catalysed by mitochondrial enoyl-[acyl-carrier protein] reductase / trans-2-enoyl-CoA reductase: 107560497, mecr.
Step 21: Lauroyl-CoA + Acetyl-CoA <=> 3-Oxotetradecanoyl-CoA. Reaction R03858 (acaa2, 107550362, hadhb, 107576177, acaa1), as in step 8 of module M00087.
Step 22: 3-Oxotetradecanoyl-CoA <=> (S)-3-Hydroxytetradecanoyl-CoA. Reaction R04739 (hadh, 107594428, ehhadh, 107550361, hadhaa, 107594700, 107600864), as in step 7 of module M00087.
Step 23: (S)-3-Hydroxytetradecanoyl-CoA <=> trans-Tetradec-2-enoyl-CoA. Reaction R04740 (echs1, 107601864, ehhadh, 107550361, hadhaa, 107594700, 107600864), as in step 6 of module M00087.
Step 24: trans-Tetradec-2-enoyl-CoA <=> Tetradecanoyl-CoA. Tetradecanoyl-CoA + NADP+ <=> trans-Tetradec-2-enoyl-CoA + NADPH + H+ (R03989, EC 1.3.1.38). Catalysed by mitochondrial enoyl-[acyl-carrier protein] reductase / trans-2-enoyl-CoA reductase: 107560497, mecr.
Step 25: Tetradecanoyl-CoA + Acetyl-CoA <=> 3-Oxopalmitoyl-CoA. Reaction R03991 (acaa2, 107550362, hadhb, 107576177, acaa1), as in step 4 of module M00087.
Step 26: 3-Oxopalmitoyl-CoA <=> (S)-3-Hydroxyhexadecanoyl-CoA. Reaction R04737 (hadh, 107594428, ehhadh, 107550361, hadhaa, 107594700, 107600864), as in step 3 of module M00087.
Step 27: (S)-3-Hydroxyhexadecanoyl-CoA <=> trans-Hexadec-2-enoyl-CoA. Reaction R04738 (echs1, 107601864, ehhadh, 107550361, hadhaa, 107594700, 107600864), as in step 2 of module M00087.
Step 28: trans-Hexadec-2-enoyl-CoA <=> Palmitoyl-CoA. Palmitoyl-CoA + NADP+ <=> trans-Hexadec-2-enoyl-CoA + NADPH + H+ (R01278, EC 1.3.1.38). Catalysed by mitochondrial enoyl-[acyl-carrier protein] reductase / trans-2-enoyl-CoA reductase: 107560497, mecr.

## Cholesterol biosynthesis, FPP => cholesterol (module M00101, complete in this genome)
Step 1: trans,trans-Farnesyl diphosphate <=> Presqualene diphosphate. 2 trans,trans-Farnesyl diphosphate <=> Diphosphate + Presqualene diphosphate (R00702, EC 2.5.1.21). Catalysed by farnesyl-diphosphate farnesyltransferase: fdft1 (107557019).
Step 2: Presqualene diphosphate <=> Squalene. Presqualene diphosphate + NADPH + H+ <=> Diphosphate + Squalene + NADP+ (R02872, EC 2.5.1.21). Catalysed by farnesyl-diphosphate farnesyltransferase: fdft1.
Step 3: Squalene <=> (S)-2,3-Epoxysqualene. Squalene + Oxygen + [Reduced NADPH---hemoprotein reductase] <=> (S)-2,3-Epoxysqualene + [Oxidized NADPH---hemoprotein reductase] + H2O (R02874, EC 1.14.14.17). Catalysed by squalene monooxygenase: 107556968, 107592438.
Step 4: (S)-2,3-Epoxysqualene <=> Lanosterol (R03199, EC 5.4.99.7). Catalysed by lanosterol synthase: lss (107555930).
Step 5: Lanosterol <=> 4,4-Dimethyl-5alpha-cholesta-8,14,24-trien-3beta-ol. Lanosterol + 3 [Reduced NADPH---hemoprotein reductase] + 3 Oxygen <=> 4,4-Dimethyl-5alpha-cholesta-8,14,24-trien-3beta-ol + Formate + 3 [Oxidized NADPH---hemoprotein reductase] + 4 H2O (R05640, EC 1.14.14.154). Catalysed by sterol 14alpha-demethylase: cyp51a1 (107568024).
Step 6: 4,4-Dimethyl-5alpha-cholesta-8,14,24-trien-3beta-ol <=> 14-Demethyllanosterol. 14-Demethyllanosterol + NADP+ <=> 4,4-Dimethyl-5alpha-cholesta-8,14,24-trien-3beta-ol + NADPH + H+ (R05639, EC 1.3.1.70). Catalysed by Delta14-sterol reductase: tm7sf2 (107548864), 107555157; Delta14-sterol reductase (lamin-B receptor): 107553478, 107601526.
Step 7: 14-Demethyllanosterol <=> 4alpha-Methylzymosterol-4-carboxylate. 14-Demethyllanosterol + 6 Ferrocytochrome b5 + 3 Oxygen + 6 H+ <=> 4alpha-Methylzymosterol-4-carboxylate + 6 Ferricytochrome b5 + 4 H2O (R07509, EC 1.14.18.9). Catalysed by methylsterol monooxygenase: 107548349, 107591587.
Step 8: 4alpha-Methylzymosterol-4-carboxylate <=> 3-Keto-4-methylzymosterol. 4alpha-Methylzymosterol-4-carboxylate + NADP+ <=> 3-Keto-4-methylzymosterol + NADPH + H+ + CO2 (R07494, EC 1.1.1.170). Catalysed by sterol-4alpha-carboxylate 3-dehydrogenase (decarboxylating): nsdhl (107554660).
Step 9: 3-Keto-4-methylzymosterol <=> 4alpha-Methylzymosterol. 3-Keto-4-methylzymosterol + NADPH + H+ <=> 4alpha-Methylzymosterol + NADP+ (R07495, EC 1.1.1.270). Catalysed by 17beta-estradiol 17-dehydrogenase / 3beta-hydroxysteroid 3-dehydrogenase: hsd17b7 (107551038), 107594628.
Step 10: 4alpha-Methylzymosterol <=> 4alpha-Carboxy-5alpha-cholesta-8,24-dien-3beta-ol. 4alpha-Methylzymosterol + 6 Ferrocytochrome b5 + 3 Oxygen + 6 H+ <=> 4alpha-Carboxy-5alpha-cholesta-8,24-dien-3beta-ol + 6 Ferricytochrome b5 + 4 H2O (R12403, EC 1.14.18.9). Catalysed by methylsterol monooxygenase: 107548349, 107591587.
Step 11: 4alpha-Carboxy-5alpha-cholesta-8,24-dien-3beta-ol <=> Zymosterone. 4alpha-Carboxy-5alpha-cholesta-8,24-dien-3beta-ol + NADP+ <=> Zymosterone + NADPH + H+ + CO2 (R12404, EC 1.1.1.170). Catalysed by sterol-4alpha-carboxylate 3-dehydrogenase (decarboxylating): nsdhl.
Step 12: Zymosterone <=> Zymosterol. Zymosterone + NADPH + H+ <=> Zymosterol + NADP+ (R12405, EC 1.1.1.270). Catalysed by 17beta-estradiol 17-dehydrogenase / 3beta-hydroxysteroid 3-dehydrogenase: hsd17b7, 107594628.
Step 13: Zymosterol <=> 5alpha-Cholest-8-en-3beta-ol. Zymosterol + NADPH + H+ <=> 5alpha-Cholest-8-en-3beta-ol + NADP+ (R07498, EC 1.3.1.72). Catalysed by Delta24-sterol reductase: 107566150, dhcr24 (107581458).
Step 14: 5alpha-Cholest-8-en-3beta-ol <=> Lathosterol. Lathosterol <=> 5alpha-Cholest-8-en-3beta-ol (R03353, EC 5.3.3.5). Catalysed by cholestenol Delta-isomerase: ebp (107580309).
Step 15: Lathosterol <=> 7-Dehydrocholesterol. Lathosterol + 2 Ferrocytochrome b5 + Oxygen + 2 H+ <=> 7-Dehydrocholesterol + 2 Ferricytochrome b5 + 2 H2O (R07215, EC 1.14.19.20). Catalysed by Delta7-sterol 5-desaturase: 107548136, 107561054.
Step 16: 7-Dehydrocholesterol <=> Cholesterol. Cholesterol + NAD+ <=> 7-Dehydrocholesterol + NADH + H+ (R01451, EC 1.3.1.21). Catalysed by 7-dehydrocholesterol reductase: 107584736, 107594471. Alternatively: Cholesterol + NADP+ <=> 7-Dehydrocholesterol + NADPH + H+ (R01456, EC 1.3.1.21). Catalysed by 7-dehydrocholesterol reductase: 107584736, 107594471.

## N-glycan precursor biosynthesis (module M00055, complete in this genome)
Step 1: Dolichyl phosphate <=> N-Acetyl-D-glucosaminyldiphosphodolichol. UDP-N-acetyl-alpha-D-glucosamine + Dolichyl phosphate <=> UMP + N-Acetyl-D-glucosaminyldiphosphodolichol (R05969, EC 2.7.8.15). Catalysed by UDP-N-acetylglucosamine--dolichyl-phosphate N-acetylglucosaminephosphotransferase: 107587348, dpagt1 (107597531).
Step 2: N-Acetyl-D-glucosaminyldiphosphodolichol <=> N,N'-Chitobiosyldiphosphodolichol. UDP-N-acetyl-D-glucosamine + N-Acetyl-D-glucosaminyldiphosphodolichol <=> UDP + N,N'-Chitobiosyldiphosphodolichol (R05970, EC 2.4.1.141). Catalysed by beta-1,4-N-acetylglucosaminyltransferase: 107561570, 107581920, 107587232; beta-1,4-N-acetylglucosaminyltransferase: 107560641.
